One subsystem of SRR9275414.asm1 (Gibbons-Lab/2021_microbiome_course_data), a genome-scale metabolic model of an organism or community that the file does not name: 5 reactions and 3 genes.
The model file names no subsystems; reactions are grouped by the subsystem or pathway that their identifiers have in BiGG, VMH, KEGG or MetaCyc, so a group may be only a fragment of its pathway.

reaction | equation | compartment | EC | gene rule | PMID
4 amino 5 hydroxymethyl 2 methylpyrimidine synthetase | 5-amino-1-(5-phospho-D-ribosyl)imidazole + 2 H+ => 4-Amino-5-hydroxymethyl-2-methylpyrimidine + Glycolaldehyde + Phosphate | cytosol | - | k79_225_41 | -
Thiamin phosphatase | H2O + Thiamin monophosphate => Phosphate + Thiamin | cytosol | 3.1.3.2 | - | -
Thiamine diphosphokinase | ATP + Thiamin => AMP + H+ + Thiamine diphosphate | cytosol | 2.7.6.2 | k79_269_13 | -
Thiaminase | H2O + Thiamin => 4-Amino-5-hydroxymethyl-2-methylpyrimidine + 4-Methyl-5-(2-hydroxyethyl)-thiazole + H+ | cytosol | 3.5.99.2 | - | -
Thiazole synthesis from xylulose | L-Cysteine + 1-deoxy-D-xylulose + Oxidized ferredoxin + L-Tyrosine => 4-Hydroxy-benzyl alcohol + 4-Methyl-5-(2-hydroxyethyl)-thiazole + CO2 + Reduced ferredoxin + H2O + 2 H+ + Ammonium + Pyruvate | cytosol | - | k79_225_40 | -

Genes: k79_225_41, k79_225_40, k79_269_13

Subsystem: Thiamine metabolism